One subsystem of 2676754.3 (emmamglass/bacterialvaginosis_interactions), a genome-scale metabolic model of Bifidobacteriaceae bacterium NR002: 3 reactions and 5 genes.
The model file names no subsystems; reactions are grouped by the subsystem or pathway that their identifiers have in BiGG, VMH, KEGG or MetaCyc, so a group may be only a fragment of its pathway.
Identifiers like gva:HMPREF0424_0917 are KEGG genes, often of other species, which seem to stand in for this genome's matching genes.

- Carbamate + ATP <=> ADP + Carbamoylphosphate in the cytosol. ATP:carbamate phosphotransferase (EC 2.7.2.2), encoded by gva:HMPREF0424_0917 or gva:HMPREF0424_0918 or haxi:HAALTHF_04080n.
- N2 + 16 H2O + 16 ATP + 8 Reducedferredoxin <=> H2 + 16 ADP + 16 Phosphate + 2 NH3 + 6 H+ + 8 Oxidizedferredoxin in the cytosol. reduced ferredoxin:dinitrogen oxidoreductase (ATP-hydrolysing) (EC 1.18.6.1), encoded by con:TQ29_04800.
- Nitrite + 3 NADH + 4 H+ => NH4OH + H2O + 3 NAD in the cytosol. ammonium-hydroxide:NADP+ oxidoreductase (EC 1.7.1.4), encoded by mah:MEALZ_2286.

Subsystem: Nitrogen metabolism